# Cardiolipin Biosynthesis CL(12:0/i-14:0/a-17:0/25:0) (SMP0193714, PW195406)

Organism: Homo sapiens
Category: Metabolite Pathway / Metabolic

## Summary
Cardiolipin (CL) is an important component of the inner mitochondrial membrane where it constitutes about 20% of the total lipid composition. It is essential for the optimal function of numerous enzymes that are involved in mitochondrial energy metabolism (Wikipedia). Cardiolipin biosynthesis occurs mainly in the mitochondria, but there also exists an alternative synthesis route for CDP-diacylglycerol that takes place in the endoplasmic reticulum. This second route may supplement this pathway. All membrane-localized enzymes are coloured dark green in the image. First, dihydroxyacetone phosphate (or glycerone phosphate) from glycolysis is used by the cytosolic enzyme glycerol-3-phosphate dehydrogenase [NAD(+)] to synthesize sn-glycerol 3-phosphate. Second, the mitochondrial outer membrane enzyme glycerol-3-phosphate acyltransferase esterifies an acyl-group to the sn-1 position of sn-glycerol 3-phosphate to form 1-acyl-sn-glycerol 3-phosphate (lysophosphatidic acid or LPA). Third, the enzyme 1-acyl-sn-glycerol-3-phosphate acyltransferase converts LPA into phosphatidic acid (PA or 1,2-diacyl-sn-glycerol 3-phosphate) by esterifying an acyl-group to the sn-2 position of the glycerol backbone. PA is then transferred to the inner mitochondrial membrane to continue cardiolipin synthesis. Fourth, magnesium-dependent phosphatidate cytidylyltransferase catalyzes the conversion of PA into CDP-diacylglycerol. Fifth, CDP-diacylglycerol--glycerol-3-phosphate 3-phosphatidyltransferase synthesizes phosphatidylglycerophosphate (PGP). Sixth, phosphatidylglycerophosphatase and protein-tyrosine phosphatase dephosphorylates PGP to form phosphatidylglycerol (PG). Last, cardiolipin synthase catalyzes the synthesis of cardiolipin by transferring a phosphatidyl group from a second CDP-diacylglycerol to PG. It requires a divalent metal cation cofactor.

## References
PMID 16678169, PMID 21173190, PMID 22409430, PMID 16460752, PMID 24549054, PMID 7772607, PMID 14702039, PMID 17974005